R_hominis (behzadk/ParaGEM): Aromatic Compound degradation
Organism: an organism or community that the file does not name
9 reactions and 1 gene.
The model file names no subsystems; reactions are grouped by the subsystem or pathway that their identifiers have in BiGG, VMH, KEGG or MetaCyc, so a group may be only a fragment of its pathway.

1. Benzylsuccinyl-CoA dehydrogenase (BZSCD)
   FADH2 + E-Phenylitaconyl-CoA → FAD + Benzylsuccinyl-CoA  (cytosol)

2. Benzylsuccinate CoA-transferase (BZSCT), EC 2.8.3.15
   Succinyl-CoA + Benzylsuccinate ⇌ Succinate + Benzylsuccinyl-CoA  (cytosol)

3. Succinyl:benzoate CoA transferase (SUCBZT1)
   4 H+ + Succinyl-CoA + Benzoate ⇌ Succinate + Benzoyl-CoA  (cytosol)

4. Benzoylsuccinyl-CoA thiolase (BSCT)
   CoA + 4 H+ + O-Succinylbenzoyl-CoA ⇌ Succinyl-CoA + Benzoyl-CoA  (cytosol)

5. Benzylsuccinate synthase (BZSS), EC 4.1.99.11
   Fumarate + Toluene ⇌ Benzylsuccinate  (cytosol)

6. Phenylitaconyl-CoA hydratase (PICH), EC 4.2.1.-
   H2O + E-Phenylitaconyl-CoA ⇌ (Hydroxymethylphenyl)succinyl-CoA  (cytosol)
   Genes: AEN97013_1

7. 2-[hydroxy(phenyl)methyl]-succinyl-CoA dehydrogenase (HMPSCD)
   NAD+ + (Hydroxymethylphenyl)succinyl-CoA ⇌ H+ + NADH + O-Succinylbenzoyl-CoA  (cytosol)

8. 4-hydroxybenzoate--coenzyme A ligase (BCOALIG2), EC 6.2.1.27
   4-Hydroxybenzoate + ATP + CoA → AMP + Diphosphate + 4 hydroxybenoyl CoA  (cytosol)

9. 4-hydroxybenzoylCoA reducatse (4HBZR)
   6 H+ + 4 hydroxybenoyl CoA + Ferredoxin (reduced form 4:2) → H2O + Benzoyl-CoA + Ferredoxin (oxidized form 4:2)  (cytosol)